One subsystem of Lactobacillus crispatus JV-V01 (Tjmoutinho/Lactobacillus), a genome-scale metabolic model of Lactobacillus crispatus: 15 reactions and 18 genes.
The model file names no subsystems; reactions are grouped by the subsystem or pathway that their identifiers have in BiGG, VMH, KEGG or MetaCyc, so a group may be only a fragment of its pathway.

reaction | equation | compartment | EC | gene rule | PMID
ATP:L-aspartate 4-phosphotransferase | ATP + L-Aspartate <-> ADP + 4-Phospho-L-aspartate | cytosol | 2.7.2.4 | 491076_._4_._peg_._665 or 491076_._4_._peg_._821 | -
L-Aspartate-4-semialdehyde:NADP+ oxidoreductase (phosphorylating) | NADPH + H+ + 4-Phospho-L-aspartate -> NADP + Phosphate + L-Aspartate4-semialdehyde | cytosol | 1.2.1.11 | 491076_._4_._peg_._672 or 491076_._4_._peg_._672 | -
L-Homoserine:NAD+ oxidoreductase | NAD + L-Homoserine <-> NADH + H+ + L-Aspartate4-semialdehyde | cytosol | 1.1.1.3 | 491076_._4_._peg_._819 or 491076_._4_._peg_._819 | -
L-Homoserine:NADP+ oxidoreductase | NADP + L-Homoserine <-> NADPH + H+ + L-Aspartate4-semialdehyde | cytosol | 1.1.1.3 | 491076_._4_._peg_._819 or 491076_._4_._peg_._819 | -
ATP:(R)-glycerate 3-phosphotransferase | ATP + Glycerate <-> ADP + H+ + 3-Phosphoglycerate | cytosol | 2.7.1.31 | 491076_._4_._peg_._539 or (491076_._4_._peg_._1011 or 491076_._4_._peg_._1012) | -
5,10-Methylenetetrahydrofolate:glycine hydroxymethyltransferase | H2O + Glycine + 5-10-Methylenetetrahydrofolate <-> L-Serine + Tetrahydrofolate | cytosol | 2.1.2.1 | 491076_._4_._peg_._1998 | -
L-serine ammonia-lyase | L-Serine -> NH3 + Pyruvate | cytosol | 4.2.1.13, 4.3.1.17, 4.3.1.19 | 491076_._4_._peg_._738 and 491076_._4_._peg_._739 | -
D-Glycerate:NADP+ 2-oxidoreductase | NADP + Glycerate <-> NADPH + H+ + Hydroxypyruvate | cytosol | 1.1.1.79, 1.1.1.81 | 491076_._4_._peg_._1332 or 491076_._4_._peg_._1332 | -
D-Glycerate:NAD+ 2-oxidoreductase | NAD + Glycerate <-> NADH + H+ + Hydroxypyruvate | cytosol | 1.1.1.26, 1.1.1.29, 1.1.1.81 | 491076_._4_._peg_._1332 or 491076_._4_._peg_._1332 or 491076_._4_._peg_._1332 | -
ATP:L-homoserine O-phosphotransferase | ATP + L-Homoserine <-> ADP + H+ + O-Phospho-L-homoserine | cytosol | 2.7.1.39 | 491076_._4_._peg_._818 | -
O-phospho-L-homoserine phosphate-lyase (adding water;L-threonine-forming) | H2O + O-Phospho-L-homoserine -> Phosphate + L-Threonine | cytosol | 4.2.3.1, 4.2.99.2 | 491076_._4_._peg_._820 | -
rxn12191 | NADP + Choline <-> NADPH + H+ + Betaine aldehyde | cytosol | 1.1.1.-, 1.1.1.1 | 491076_._4_._peg_._1839 or 491076_._4_._peg_._1840 or 491076_._4_._peg_._1841 or 491076_._4_._peg_._408 or 491076_._4_._peg_._426 | -
choline dehydrogenase | NAD + Choline <-> NADH + H+ + Betaine aldehyde | cytosol | 1.1.1.1 | 491076_._4_._peg_._1839 or 491076_._4_._peg_._1840 or 491076_._4_._peg_._1841 or 491076_._4_._peg_._408 or 491076_._4_._peg_._426 | -
(R)-1-Aminopropan-2-ol:NAD+ oxidoreductase | NAD + 1-Aminopropan-2-ol -> NADH + H+ + Aminoacetone | cytosol | 1.1.1.75 | - | -
Aminoacetone:oxygen oxidoreductase(deaminating)(flavin-containing) | H2O + O2 + Aminoacetone -> NH3 + H2O2 + 2-Oxopropanal | cytosol | 1.4.3.21, 1.4.3.4 | - | -

Subsystem: Glycine, serine and threonine metabolism